One subsystem of BiGGr 562_19635, a genome-scale metabolic model of Escherichia coli (genome 562.19635): 8 reactions and 12 genes.
The model file names no subsystems; reactions are grouped by the subsystem or pathway that their identifiers have in BiGG, VMH, KEGG or MetaCyc, so a group may be only a fragment of its pathway.

1. alanine racemase, EC 5.1.1.1
   L-alanine <-> D-alanine  (cytosol)
   Genes: OHNHADJM_01160 or OHNHADJM_04169
   Rhea 20249

2. L-alanine transaminase, EC 2.6.1.2
   2-oxoglutarate(2-) + L-alanine <-> L-glutamate(1-) + pyruvate  (cytosol)
   Genes: OHNHADJM_02317 or OHNHADJM_02392
   Rhea 19453

3. aspartate transaminase, EC 2.6.1.1
   2-oxoglutarate(2-) + L-aspartate(1-) <-> L-glutamate(1-) + oxaloacetate(2-)  (cytosol)
   Genes: OHNHADJM_00914 or OHNHADJM_04170
   Rhea 21824

4. L-asparaginase, EC 3.5.1.1, 3.5.1.38, 3.5.5.4
   L-asparagine + H2O -> L-aspartate(1-) + ammonium  (periplasm)
   Genes: OHNHADJM_02978
   Rhea 21016

5. L-aspartase, EC 4.3.1.1
   L-aspartate(1-) -> fumarate(2-) + ammonium  (cytosol)
   Genes: OHNHADJM_04273
   Rhea 16601

6. L-asparaginase, EC 3.5.1.1, 3.5.1.38, 3.5.5.4
   L-asparagine + H2O -> L-aspartate(1-) + ammonium  (cytosol)
   Genes: OHNHADJM_01747 or OHNHADJM_00815
   Rhea 21016

7. asparagine synthetase, EC 6.3.1.1, 6.3.5.4
   L-aspartate(1-) + ATP(4-) + ammonium -> adenosine 5'-monophosphate(2-) + L-asparagine + hydron + diphosphate(3-)  (cytosol)
   Genes: OHNHADJM_03872 or OHNHADJM_00666
   Rhea 11372

8. asparagine synthase (glutamine-hydrolysing), EC 6.3.5.4
   L-aspartate(1-) + ATP(4-) + L-glutamine + H2O -> adenosine 5'-monophosphate(2-) + L-asparagine + L-glutamate(1-) + hydron + diphosphate(3-)  (cytosol)
   Genes: OHNHADJM_00666
   Rhea 12228

Genes: OHNHADJM_01160, OHNHADJM_04169, OHNHADJM_02317, OHNHADJM_02392, OHNHADJM_00914, OHNHADJM_04170, OHNHADJM_04273, OHNHADJM_01747, OHNHADJM_00815, OHNHADJM_03872, OHNHADJM_00666, OHNHADJM_02978

Subsystem: Alanine and Aspartate Metabolism